One subsystem of blankName (saracardoso/Metabolic_Models), a genome-scale metabolic model of Homo sapiens: 8 reactions and 9 genes.

1. Phosphatidylinositol-3,4-Bisphosphate 4-Phosphatase, EC 3.1.3.66
   H2O + phosphatidylinositol-4,5-bisphosphate -> 1-phosphatidyl-1D-myo-inositol-5-phosphate + Pi  (nucleus)
   Evidence: PMID 11756679, 7556092, 7567999, 9295334, 9356448 Closed in the default model.

2. Phosphatidylinositol-3,4,5-Trisphosphate 3-Phosphatase, EC 3.1.3.67
   1-phosphatidyl-1D-myo-inositol-5-phosphate + H2O -> PI pool + Pi  (nucleus)
   Evidence: PMID 7556092, 9367831 Closed in the default model.

3. Phospholipase D, EC 3.1.4.4
   H2O + PI pool -> H+ + inositol + phosphatidate-LD-PI pool  (cytosol)
   Genes: PLD2
   Evidence: PMID 3135804 Closed in the default model.

4. Phospholipase D, EC 3.1.4.4
   H2O + PI pool -> H+ + inositol + phosphatidate-LD-PI pool  (endoplasmic reticulum)
   Genes: PLD1
   Evidence: PMID 3135804

5. Phosphatidylinositol-3,4-Bisphosphate 4-Phosphatase, EC 3.1.3.66
   H2O + phosphatidylinositol-4,5-bisphosphate <-> Pi + 1-phosphatidyl-1D-myo-inositol-5-phosphate  (mitochondria)
   Genes: OXSM
   Evidence: PMID 11756679, 7556092, 7567999, 9295334, 9356448

6. 1-Phosphatidylinositol 4-Kinase, EC 2.7.1.67
   ATP + 1-phosphatidyl-1D-myo-inositol-5-phosphate -> ADP + H+ + phosphatidylinositol-4,5-bisphosphate  (mitochondria)
   Genes: PI4KB or PI4KA
   Evidence: PMID 10358929, 11493657, 7961848, 9211928

7. 1-Phosphatidylinositol-4-Phosphate 5-Kinase, EC 2.7.1.68
   ATP + phosphatidylinositol-3,5-bisphosphate -> ADP + H+ + phosphatidylinositol-3,4,5-trisphosphate  (endoplasmic reticulum)
   Genes: PIP4K2A or PIP4K2C or PIP4K2B
   Evidence: PMID 10231032, 10358929, 11493657, 9211928 Closed in the default model.

8. Phosphatidylinositol-3,4,5-Trisphosphate 3-Phosphatase, EC 3.1.3.67
   H2O + phosphatidylinositol-3,4,5-trisphosphate -> phosphatidylinositol-3,5-bisphosphate + Pi  (endoplasmic reticulum)
   Genes: TPTE2
   Evidence: PMID 7556092 Closed in the default model.

Genes: OXSM, PIP4K2A, PIP4K2C, PIP4K2B, PI4KB, PI4KA, TPTE2, PLD2, PLD1

Subsystem: Phosphatidylinositol phosphate metabolism